# Fructose and mannose metabolism - Burkholderia sp. KJ006
KEGG pathway buk00051
Organism: Burkholderia sp. KJ006 (Prokaryotes > Bacteria > Betaproteobacteria > Burkholderia)
Derived from the reference map by orthology, which does not show that the pathway is active here.
Class: Metabolism > Carbohydrate metabolism

[GDP-Man biosynthesis, Fru-6P => GDP-Man (module M01000, complete in this genome)]
Step 1: D-Fructose 6-phosphate <=> D-Mannose 6-phosphate. D-Mannose 6-phosphate <=> D-Fructose 6-phosphate (R00772, EC 5.3.1.8). Catalysed by mannose-1-phosphate guanylyltransferase / mannose-6-phosphate isomerase: MYA_0769, MYA_3902, MYA_4447, MYA_5158, MYA_5927.
Step 2: D-Mannose 6-phosphate <=> D-Mannose 1-phosphate (R01818, EC 5.4.2.8). Catalysed by phosphomannomutase / phosphoglucomutase: MYA_0790, MYA_5902.
Step 3: D-Mannose 1-phosphate => GDP-mannose. GTP + D-Mannose 1-phosphate <=> Diphosphate + GDP-mannose (R00885, EC 2.7.7.13). Catalysed by mannose-1-phosphate guanylyltransferase / mannose-6-phosphate isomerase: MYA_0769, MYA_3902, MYA_4447, MYA_5158, MYA_5927.

[GDP-6-deoxy-Tal biosynthesis, GDP-Man => GDP-6-deoxy-Tal (module M01019, complete in this genome)]
Step 1: GDP-mannose => GDP-4-dehydro-6-deoxy-D-mannose. GDP-mannose <=> GDP-4-dehydro-6-deoxy-D-mannose + H2O (R00888, EC 4.2.1.47). Catalysed by GDPmannose 4,6-dehydratase: MYA_0778, MYA_4687.
Step 2: GDP-4-dehydro-6-deoxy-D-mannose => GDP-6-deoxy-D-talose. GDP-6-deoxy-D-talose + NAD+ <=> GDP-4-dehydro-6-deoxy-D-mannose + NADH + H+ (R03396, EC 1.1.1.135). Catalysed by GDP-6-deoxy-D-talose 4-dehydrogenase: MYA_4688, MYA_0777. Alternatively: GDP-6-deoxy-D-talose + NADP+ <=> GDP-4-dehydro-6-deoxy-D-mannose + NADPH + H+ (R03398, EC 1.1.1.135). Catalysed by GDP-6-deoxy-D-talose 4-dehydrogenase: MYA_4688, MYA_0777.

[Further reactions]
GDP-4-dehydro-6-deoxy-D-mannose => GDP-L-fucose. GDP-L-fucose + NADP+ <=> GDP-4-dehydro-6-deoxy-D-mannose + NADPH + H+ (R05692, EC 1.1.1.271). Catalysed by GDP-L-fucose synthase: MYA_0774.
D-Fructose => D-Fructose 6-phosphate. ATP + D-Fructose <=> ADP + D-Fructose 6-phosphate (R00760, EC 2.7.1.4). Catalysed by fructokinase: MYA_2729, MYA_2358.
D-Fructose 6-phosphate => D-Fructose 1,6-bisphosphate. ATP + D-Fructose 6-phosphate <=> ADP + D-Fructose 1,6-bisphosphate (R00756, EC 2.7.1.11). Catalysed by 6-phosphofructokinase 2: MYA_5666.
D-Fructose 1,6-bisphosphate => D-Fructose 6-phosphate. D-Fructose 1,6-bisphosphate + H2O <=> D-Fructose 6-phosphate + Orthophosphate (R00762, EC 3.1.3.11). Catalysed by fructose-1,6-bisphosphatase I: MYA_0903.
D-Fructose 1,6-bisphosphate <=> D-Glyceraldehyde 3-phosphate. D-Fructose 1,6-bisphosphate <=> Glycerone phosphate + D-Glyceraldehyde 3-phosphate (R01068, EC 4.1.2.13). Catalysed by fructose-bisphosphate aldolase, class II: MYA_2390.
D-Glyceraldehyde 3-phosphate <=> Glycerone phosphate (R01015, EC 5.3.1.1). Catalysed by triosephosphate isomerase (TIM): MYA_2043.
D-Fructose 1-phosphate <=> Glycerone phosphate + D-Glyceraldehyde (R02568, EC 4.1.2.13). Catalysed by fructose-bisphosphate aldolase, class II: MYA_2390.
D-Glyceraldehyde => D-Glyceraldehyde 3-phosphate. ATP + D-Glyceraldehyde <=> ADP + D-Glyceraldehyde 3-phosphate (R01059, EC 2.7.1.28). Catalysed by triose/dihydroxyacetone kinase / FAD-AMP lyase (cyclizing): MYA_5072.
D-Mannose => D-Mannose 6-phosphate. Protein N(pi)-phospho-L-histidine + D-Mannose <=> Protein histidine + D-Mannose 6-phosphate (R02630, EC 2.7.1.191). Catalysed by mannose PTS system EIIA component: MYA_2621.
Fructan => D-Fructose. Fructan(n+1) + H2O <=> D-Fructose + Fructan(n) (R00879, EC 3.2.1.80). Catalysed by fructan beta-fructosidase: MYA_4385.
2,4-Diketo-3-deoxy-L-fuconate => (S)-Lactate. 2,4-Diketo-3-deoxy-L-fuconate + H2O <=> (S)-Lactate + Pyruvate (R10691, EC 3.7.1.26). Catalysed by 2,4-didehydro-3-deoxy-L-rhamnonate hydrolase: MYA_3003.
L-Sorbose => D-Sorbitol. D-Sorbitol + FAD <=> FADH2 + L-Sorbose (R02925, EC 1.1.99.21). Catalysed by D-sorbitol/glycerol dehydrogenase (acceptor) large subunit: MYA_2359.
D-Sorbitol <=> D-Fructose. D-Sorbitol + NAD+ <=> D-Fructose + NADH + H+ (R00875, EC 1.1.1.-). Catalysed by galactitol 2-dehydrogenase / sorbitol dehydrogenase: MYA_2359.
alpha-D-Glucose <=> D-Fructose (R00878, EC 5.3.1.5). Catalysed by xylose isomerase: MYA_5850.
L-Fucono-1,5-lactone => L-Fuconate. L-Fucono-1,5-lactone + H2O <=> L-Fuconate (R10689, EC 3.1.1.120). Catalysed by L-fucono-1,5-lactonase: MYA_2997.
L-Fuconate => 2-Dehydro-3-deoxy-L-fuconate. L-Fuconate <=> 2-Dehydro-3-deoxy-L-fuconate + H2O (R03688, EC 4.2.1.68). Catalysed by L-fuconate dehydratase: MYA_3002.
2-Dehydro-3-deoxy-L-fuconate => 2,4-Diketo-3-deoxy-L-fuconate. 2-Dehydro-3-deoxy-L-fuconate + NAD+ <=> 2,4-Diketo-3-deoxy-L-fuconate + NADH + H+ (R10690, EC 1.1.1.434). Catalysed by 2-dehydro-3-deoxy-L-fuconate 4-dehydrogenase: MYA_3004.
beta-L-Fucopyranose => L-Fucono-1,5-lactone. beta-L-Fucopyranose + NADP+ <=> L-Fucono-1,5-lactone + NADPH + H+ (R13105, EC 1.1.1.435). Catalysed by L-fucose dehydrogenase: MYA_3001.
Mannitol <=> D-Fructose. Mannitol + NAD+ <=> D-Fructose + NADH + H+ (R00868, EC 1.1.1.11). Catalysed by D-arabinitol 4-dehydrogenase: MYA_2347.

[Modules complete in this genome]
GDP-L-Fuc biosynthesis, GDP-Man => GDP-L-Fuc (M01016)
GDP-Man biosynthesis, Fru-6P => GDP-Man (M01000)
GDP-6-deoxy-Tal biosynthesis, GDP-Man => GDP-6-deoxy-Tal (M01019)
